RNA degradation - Geobacillus sp. C56-T3
KEGG pathway gct03018
Organism: Geobacillus sp. C56-T3 (Prokaryotes > Bacteria > Bacilli > Geobacillus)
Derived from the reference map by orthology, which does not show that the pathway is active here.
Class: Genetic Information Processing > Folding, sorting and degradation

The correct processing, quality control and turnover of cellular RNA molecules are critical to many aspects in the expression of genetic information. In eukaryotes, two major pathways of mRNA decay exist and both pathways are initiated by poly(A) shortening of the mRNA. In the 5' to 3' pathway, this is followed by decapping which then permits the 5' to 3' exonucleolytic degradation of transcripts. In the 3' to 5' pathway, the exosome, a large multisubunit complex, plays a key role. The exosome exists in archaeal cells, too. In bacteria, endoribonuclease E, a key enzyme involved in RNA decay and processing, organizes a protein complex called degradosome. RNase E or R interacts with the phosphate-dependent exoribonuclease polynucleotide phosphorylase, DEAD-box helicases, and additional factors in the RNA-degrading complex.

## Genes
- GC56T3_3073: enolase [K01689; EC 4.2.1.11]
- GC56T3_2284: polyribonucleotide nucleotidyltransferase [K00962; EC 2.7.7.8]
- GC56T3_0460: ribonuclease R [K12573; EC 3.1.13.1]
- GC56T3_0206: DEAD/DEAH box helicase domain protein [K05592; EC 5.6.2.7]
- GC56T3_1258: ATP-dependent DNA helicase, RecQ family [K03654; EC 5.6.2.4]
- GC56T3_3367: transcription termination factor Rho [K03628]
- GC56T3_2254: metal dependent phosphohydrolase [K18682; EC 3.1.-.-]
- GC56T3_2275: RNA-metabolising metallo-beta-lactamase [K12574; EC 3.1.-.-]
- GC56T3_2519: RNA-metabolising metallo-beta-lactamase [K12574; EC 3.1.-.-]
- GC56T3_0753: 6-phosphofructokinase [K00850; EC 2.7.1.11]
- GC56T3_0986: chaperone protein DnaK [K04043]
- GC56T3_0229: chaperonin GroEL [K04077; EC 5.6.1.7]
- GC56T3_2238: RNA chaperone Hfq [K03666]
